# Biosynthesis of secondary metabolites - Aneurinibacillus sp. XH2 (part 1 of 2)
KEGG pathway anx01110
Organism: Aneurinibacillus sp. XH2 (Prokaryotes > Bacteria > Bacilli > Aneurinibacillus)
Derived from the reference map by orthology, which does not show that the pathway is active here.
Class: Pathway map

[Valine/isoleucine biosynthesis, pyruvate => valine / 2-oxobutanoate => isoleucine (module M00019, complete in this genome)]
1) Pyruvate <=> (S)-2-Acetolactate. (S)-2-Acetolactate + CO2 <=> 2 Pyruvate (R00226, EC 2.2.1.6). Catalysed by acetolactate synthase I/II/III large subunit: ACH33_03540, ACH33_04635; acetolactate synthase I/III small subunit: ACH33_03545.
2) (S)-2-Acetolactate <=> 3-Hydroxy-3-methyl-2-oxobutanoic acid (R05071, EC 1.1.1.86). Catalysed by ketol-acid reductoisomerase: ACH33_03550.
3) 3-Hydroxy-3-methyl-2-oxobutanoic acid <=> (R)-2,3-Dihydroxy-3-methylbutanoate. (R)-2,3-Dihydroxy-3-methylbutanoate + NADP+ <=> 3-Hydroxy-3-methyl-2-oxobutanoic acid + NADPH + H+ (R04440, EC 1.1.1.86). Catalysed by ketol-acid reductoisomerase: ACH33_03550.
  Alternative to steps 2-3: (S)-2-Acetolactate => (R)-2,3-Dihydroxy-3-methylbutanoate. (R)-2,3-Dihydroxy-3-methylbutanoate + NADP+ <=> (S)-2-Acetolactate + NADPH + H+ (R04439, EC 1.1.1.86). Catalysed by ketol-acid reductoisomerase: ACH33_03550.
4) (R)-2,3-Dihydroxy-3-methylbutanoate <=> 3-Methyl-2-oxobutanoic acid. (R)-2,3-Dihydroxy-3-methylbutanoate <=> 3-Methyl-2-oxobutanoic acid + H2O (R04441, EC 4.2.1.9). Catalysed by dihydroxy-acid dehydratase: ACH33_14165.
5) 3-Methyl-2-oxobutanoic acid <=> L-Valine. L-Valine + 2-Oxoglutarate <=> 3-Methyl-2-oxobutanoic acid + L-Glutamate (R01214, EC 2.6.1.42). Catalysed by branched-chain amino acid aminotransferase: ACH33_04265, ACH33_11580.
6) New starting compound: 2-Oxobutanoate <=> (S)-2-Aceto-2-hydroxybutanoate. Pyruvate + 2-Oxobutanoate <=> (S)-2-Aceto-2-hydroxybutanoate + CO2 (R08648, EC 2.2.1.6). Catalysed by acetolactate synthase I/II/III large subunit: ACH33_03540, ACH33_04635; acetolactate synthase I/III small subunit: ACH33_03545.
7) (S)-2-Aceto-2-hydroxybutanoate <=> (R)-3-Hydroxy-3-methyl-2-oxopentanoate (R05069, EC 1.1.1.86). Catalysed by ketol-acid reductoisomerase: ACH33_03550.
8) (R)-3-Hydroxy-3-methyl-2-oxopentanoate <=> (R)-2,3-Dihydroxy-3-methylpentanoate. (R)-2,3-Dihydroxy-3-methylpentanoate + NADP+ <=> (R)-3-Hydroxy-3-methyl-2-oxopentanoate + NADPH + H+ (R05068, EC 1.1.1.86). Catalysed by ketol-acid reductoisomerase: ACH33_03550.
9) (R)-2,3-Dihydroxy-3-methylpentanoate <=> (S)-3-Methyl-2-oxopentanoic acid. (R)-2,3-Dihydroxy-3-methylpentanoate <=> (S)-3-Methyl-2-oxopentanoic acid + H2O (R05070, EC 4.2.1.9). Catalysed by dihydroxy-acid dehydratase: ACH33_14165.
10) (S)-3-Methyl-2-oxopentanoic acid <=> L-Isoleucine. L-Isoleucine + 2-Oxoglutarate <=> (S)-3-Methyl-2-oxopentanoic acid + L-Glutamate (R02199, EC 2.6.1.42). Catalysed by branched-chain amino acid aminotransferase: ACH33_04265, ACH33_11580.

[C5 isoprenoid biosynthesis, non-mevalonate pathway (module M00096, complete in this genome)]
1) D-Glyceraldehyde 3-phosphate + Pyruvate <=> 1-Deoxy-D-xylulose 5-phosphate. Pyruvate + D-Glyceraldehyde 3-phosphate <=> 1-Deoxy-D-xylulose 5-phosphate + CO2 (R05636, EC 2.2.1.7). Catalysed by 1-deoxy-D-xylulose-5-phosphate synthase: ACH33_06430.
2) 1-Deoxy-D-xylulose 5-phosphate <=> 2-C-Methyl-D-erythritol 4-phosphate. 2-C-Methyl-D-erythritol 4-phosphate + NADP+ <=> 1-Deoxy-D-xylulose 5-phosphate + NADPH + H+ (R05688, EC 1.1.1.267). Catalysed by 1-deoxy-D-xylulose-5-phosphate reductoisomerase: ACH33_07440.
3) 2-C-Methyl-D-erythritol 4-phosphate <=> 4-(Cytidine 5'-diphospho)-2-C-methyl-D-erythritol. 2-C-Methyl-D-erythritol 4-phosphate + CTP <=> 4-(Cytidine 5'-diphospho)-2-C-methyl-D-erythritol + Diphosphate (R05633, EC 2.7.7.60). Catalysed by 2-C-methyl-D-erythritol 4-phosphate cytidylyltransferase: ACH33_17980.
4) 4-(Cytidine 5'-diphospho)-2-C-methyl-D-erythritol <=> 2-Phospho-4-(cytidine 5'-diphospho)-2-C-methyl-D-erythritol. 4-(Cytidine 5'-diphospho)-2-C-methyl-D-erythritol + ATP <=> 2-Phospho-4-(cytidine 5'-diphospho)-2-C-methyl-D-erythritol + ADP (R05634, EC 2.7.1.148). Catalysed by 4-diphosphocytidyl-2-C-methyl-D-erythritol kinase: ipk (ACH33_18280).
5) 2-Phospho-4-(cytidine 5'-diphospho)-2-C-methyl-D-erythritol <=> 2-C-Methyl-D-erythritol 2,4-cyclodiphosphate. 2-Phospho-4-(cytidine 5'-diphospho)-2-C-methyl-D-erythritol <=> 2-C-Methyl-D-erythritol 2,4-cyclodiphosphate + CMP (R05637, EC 4.6.1.12). Catalysed by 2-C-methyl-D-erythritol 2,4-cyclodiphosphate synthase: ACH33_17975.
6) 2-C-Methyl-D-erythritol 2,4-cyclodiphosphate <=> 1-Hydroxy-2-methyl-2-butenyl 4-diphosphate. 2-C-Methyl-D-erythritol 2,4-cyclodiphosphate + 2 Reduced ferredoxin <=> 1-Hydroxy-2-methyl-2-butenyl 4-diphosphate + H2O + 2 Oxidized ferredoxin (R08689, EC 1.17.7.1). Catalysed by (E)-4-hydroxy-3-methylbut-2-enyl-diphosphate synthase: ACH33_09370. Alternatively: 1-Hydroxy-2-methyl-2-butenyl 4-diphosphate + H2O + Oxidized flavodoxin <=> 2-C-Methyl-D-erythritol 2,4-cyclodiphosphate + Reduced flavodoxin (R10859, EC 1.17.7.3). Catalysed by (E)-4-hydroxy-3-methylbut-2-enyl-diphosphate synthase: ACH33_09370.
7) 1-Hydroxy-2-methyl-2-butenyl 4-diphosphate <=> Isopentenyl diphosphate. 1-Hydroxy-2-methyl-2-butenyl 4-diphosphate + 2 Reduced ferredoxin + 2 H+ <=> Isopentenyl diphosphate + 2 Oxidized ferredoxin + H2O (R05884, EC 1.17.7.4). Catalysed by 4-hydroxy-3-methylbut-2-en-1-yl diphosphate reductase: ACH33_03025.
8) Isopentenyl diphosphate <=> Dimethylallyl diphosphate (R01123, EC 5.3.3.2). Catalysed by isopentenyl-diphosphate Delta-isomerase: ACH33_12490.

[Lysine biosynthesis, DAP aminotransferase pathway, aspartate => lysine (module M00527, complete in this genome)]
1) L-Aspartate <=> 4-Phospho-L-aspartate. ATP + L-Aspartate <=> ADP + 4-Phospho-L-aspartate (R00480, EC 2.7.2.4). Catalysed by aspartate kinase: ACH33_03795, ACH33_07550, ACH33_10330.
2) 4-Phospho-L-aspartate <=> L-Aspartate 4-semialdehyde. L-Aspartate 4-semialdehyde + Orthophosphate + NADP+ <=> 4-Phospho-L-aspartate + NADPH + H+ (R02291, EC 1.2.1.11). Catalysed by aspartate-semialdehyde dehydrogenase: ACH33_07545.
3) L-Aspartate 4-semialdehyde <=> (2S,4S)-4-Hydroxy-2,3,4,5-tetrahydrodipicolinate. L-Aspartate 4-semialdehyde + Pyruvate <=> (2S,4S)-4-Hydroxy-2,3,4,5-tetrahydrodipicolinate + H2O (R10147, EC 4.3.3.7). Catalysed by 4-hydroxy-tetrahydrodipicolinate synthase: ACH33_07555, ACH33_14105.
4) (2S,4S)-4-Hydroxy-2,3,4,5-tetrahydrodipicolinate <=> 2,3,4,5-Tetrahydrodipicolinate. 2,3,4,5-Tetrahydrodipicolinate + NAD+ + H2O <=> (2S,4S)-4-Hydroxy-2,3,4,5-tetrahydrodipicolinate + NADH + H+ (R04198, EC 1.17.1.8). Catalysed by 4-hydroxy-tetrahydrodipicolinate reductase: ACH33_12225. Alternatively: 2,3,4,5-Tetrahydrodipicolinate + NADP+ + H2O <=> (2S,4S)-4-Hydroxy-2,3,4,5-tetrahydrodipicolinate + NADPH + H+ (R04199, EC 1.17.1.8). Catalysed by 4-hydroxy-tetrahydrodipicolinate reductase: ACH33_12225.
5) 2,3,4,5-Tetrahydrodipicolinate <=> LL-2,6-Diaminoheptanedioate. LL-2,6-Diaminoheptanedioate + 2-Oxoglutarate <=> 2,3,4,5-Tetrahydrodipicolinate + L-Glutamate + H2O (R07613, EC 2.6.1.83). Catalysed by LL-diaminopimelate aminotransferase: ACH33_03140.
6) LL-2,6-Diaminoheptanedioate <=> meso-2,6-Diaminoheptanedioate (R02735, EC 5.1.1.7). Catalysed by diaminopimelate epimerase: ACH33_06900.
7) meso-2,6-Diaminoheptanedioate <=> L-Lysine. meso-2,6-Diaminoheptanedioate <=> L-Lysine + CO2 (R00451, EC 4.1.1.20). Catalysed by diaminopimelate decarboxylase: ACH33_12850.

[Shikimate pathway, phosphoenolpyruvate + erythrose-4P => chorismate (module M00022, complete in this genome)]
1) Phosphoenolpyruvate + D-Erythrose 4-phosphate <=> 2-Dehydro-3-deoxy-D-arabino-heptonate 7-phosphate. Phosphoenolpyruvate + D-Erythrose 4-phosphate + H2O <=> 2-Dehydro-3-deoxy-D-arabino-heptonate 7-phosphate + Orthophosphate (R01826, EC 2.5.1.54). Catalysed by 3-deoxy-7-phosphoheptulonate synthase / chorismate mutase: ACH33_13840.
2) 2-Dehydro-3-deoxy-D-arabino-heptonate 7-phosphate <=> 3-Dehydroquinate. 2-Dehydro-3-deoxy-D-arabino-heptonate 7-phosphate <=> 3-Dehydroquinate + Orthophosphate (R03083, EC 4.2.3.4). Catalysed by 3-dehydroquinate synthase: ACH33_12365.
3) 3-Dehydroquinate <=> 3-Dehydroshikimate. 3-Dehydroquinate <=> 3-Dehydroshikimate + H2O (R03084, EC 4.2.1.10). Catalysed by 3-dehydroquinate dehydratase II: ACH33_06310.
4) 3-Dehydroshikimate <=> Shikimate. Shikimate + NADP+ <=> 3-Dehydroshikimate + NADPH + H+ (R02413, EC 1.1.1.25). Catalysed by shikimate dehydrogenase: ACH33_05165.
5) Shikimate <=> Shikimate 3-phosphate. ATP + Shikimate <=> ADP + Shikimate 3-phosphate (R02412, EC 2.7.1.71). Catalysed by shikimate kinase: ACH33_06145.
6) Shikimate 3-phosphate <=> 5-O-(1-Carboxyvinyl)-3-phosphoshikimate. Phosphoenolpyruvate + Shikimate 3-phosphate <=> Orthophosphate + 5-O-(1-Carboxyvinyl)-3-phosphoshikimate (R03460, EC 2.5.1.19). Catalysed by 3-phosphoshikimate 1-carboxyvinyltransferase: ACH33_12310.
7) 5-O-(1-Carboxyvinyl)-3-phosphoshikimate <=> Chorismate. 5-O-(1-Carboxyvinyl)-3-phosphoshikimate <=> Chorismate + Orthophosphate (R01714, EC 4.2.3.5). Catalysed by chorismate synthase: ACH33_12370.

[Glyoxylate cycle (module M00012, complete in this genome)]
1) Acetyl-CoA + Oxaloacetate <=> Citrate. Citrate + CoA <=> Acetyl-CoA + H2O + Oxaloacetate (R00351, EC 2.3.3.1, 2.3.3.5). Catalysed by citrate synthase: ACH33_14735.
2) Citrate <=> cis-Aconitate. Citrate <=> cis-Aconitate + H2O (R01325, EC 4.2.1.3). Catalysed by aconitate hydratase: ACH33_02655, ACH33_02875.
3) cis-Aconitate <=> Isocitrate. Isocitrate <=> cis-Aconitate + H2O (R01900, EC 4.2.1.3). Catalysed by aconitate hydratase: ACH33_02655, ACH33_02875.
4) Isocitrate <=> Glyoxylate. Isocitrate <=> Succinate + Glyoxylate (R00479, EC 4.1.3.1). Catalysed by isocitrate/methylisocitrate lyase: ACH33_04725.
5) Acetyl-CoA + Glyoxylate <=> (S)-Malate. (S)-Malate + CoA <=> Acetyl-CoA + H2O + Glyoxylate (R00472, EC 2.3.3.9). Catalysed by malate synthase: ACH33_04720.
6) (S)-Malate <=> Oxaloacetate. (S)-Malate + NAD+ <=> Oxaloacetate + NADH + H+ (R00342, EC 1.1.1.37). Catalysed by malate dehydrogenase: ACH33_14725.

[Threonine biosynthesis, aspartate => homoserine => threonine (module M00018, complete in this genome)]
1) L-Aspartate <=> 4-Phospho-L-aspartate. Reaction R00480 (ACH33_03795, ACH33_07550, ACH33_10330), as in step 1 of module M00527.
2) 4-Phospho-L-aspartate <=> L-Aspartate 4-semialdehyde. Reaction R02291 (ACH33_07545), as in step 2 of module M00527.
3) L-Aspartate 4-semialdehyde <=> L-Homoserine. L-Homoserine + NAD+ <=> L-Aspartate 4-semialdehyde + NADH + H+ (R01773, EC 1.1.1.3). Catalysed by homoserine dehydrogenase: ACH33_04245, ACH33_09340. Alternatively: L-Homoserine + NADP+ <=> L-Aspartate 4-semialdehyde + NADPH + H+ (R01775, EC 1.1.1.3). Catalysed by homoserine dehydrogenase: ACH33_04245, ACH33_09340.
4) L-Homoserine <=> O-Phospho-L-homoserine. ATP + L-Homoserine <=> ADP + O-Phospho-L-homoserine (R01771, EC 2.7.1.39). Catalysed by homoserine kinase: ACH33_04255.
5) O-Phospho-L-homoserine <=> L-Threonine. O-Phospho-L-homoserine + H2O <=> L-Threonine + Orthophosphate (R01466, EC 4.2.3.1). Catalysed by threonine synthase: ACH33_04250.

[Leucine biosynthesis, 2-oxoisovalerate => 2-oxoisocaproate (module M00432, complete in this genome)]
1) 3-Methyl-2-oxobutanoic acid + Acetyl-CoA <=> alpha-Isopropylmalate. alpha-Isopropylmalate + CoA <=> Acetyl-CoA + 3-Methyl-2-oxobutanoic acid + H2O (R01213, EC 2.3.3.13). Catalysed by 2-isopropylmalate synthase: ACH33_03555, ACH33_14300.
2) alpha-Isopropylmalate <=> (2R,3S)-3-Isopropylmalate. alpha-Isopropylmalate <=> 2-Isopropylmaleate + H2O (R03968, EC 4.2.1.33). Catalysed by 3-isopropylmalate/(R)-2-methylmalate dehydratase large subunit: ACH33_10650; 3-isopropylmalate/(R)-2-methylmalate dehydratase small subunit: ACH33_10655. Then: (2R,3S)-3-Isopropylmalate <=> 2-Isopropylmaleate + H2O (R04001, EC 4.2.1.33). Catalysed by 3-isopropylmalate/(R)-2-methylmalate dehydratase large subunit: ACH33_10650; 3-isopropylmalate/(R)-2-methylmalate dehydratase small subunit: ACH33_10655.
3) (2R,3S)-3-Isopropylmalate => 4-Methyl-2-oxopentanoate. (2R,3S)-3-Isopropylmalate + NAD+ <=> (2S)-2-Isopropyl-3-oxosuccinate + NADH + H+ (R04426, EC 1.1.1.85). Catalysed by 3-isopropylmalate dehydrogenase: ACH33_03560. Then: 4-Methyl-2-oxopentanoate + CO2 <=> (2S)-2-Isopropyl-3-oxosuccinate (R01652). Non-enzymatic.

[C10-C20 isoprenoid biosynthesis, bacteria (module M00364, complete in this genome)]
1) Dimethylallyl diphosphate + Isopentenyl diphosphate <=> Geranyl diphosphate. Dimethylallyl diphosphate + Isopentenyl diphosphate <=> Diphosphate + Geranyl diphosphate (R01658, EC 2.5.1.1). Catalysed by geranylgeranyl diphosphate synthase, type II: ACH33_06425.
2) Geranyl diphosphate + Isopentenyl diphosphate <=> trans,trans-Farnesyl diphosphate. Geranyl diphosphate + Isopentenyl diphosphate <=> Diphosphate + trans,trans-Farnesyl diphosphate (R02003, EC 2.5.1.10). Catalysed by geranylgeranyl diphosphate synthase, type II: ACH33_06425.
3) trans,trans-Farnesyl diphosphate + Isopentenyl diphosphate <=> Geranylgeranyl diphosphate. trans,trans-Farnesyl diphosphate + Isopentenyl diphosphate <=> Diphosphate + Geranylgeranyl diphosphate (R02061, EC 2.5.1.29). Catalysed by geranylgeranyl diphosphate synthase, type II: ACH33_06425.

[Cysteine biosynthesis, serine => cysteine (module M00021, complete in this genome)]
1) L-Serine <=> O-Acetyl-L-serine. L-Serine + Acetyl-CoA <=> O-Acetyl-L-serine + CoA (R00586, EC 2.3.1.30). Catalysed by serine O-acetyltransferase: ACH33_17965.
2) O-Acetyl-L-serine + Hydrogen sulfide <=> L-Cysteine. O-Acetyl-L-serine + Hydrogen sulfide <=> L-Cysteine + Acetate (R00897, EC 2.5.1.47). Catalysed by cysteine synthase: ACH33_18135.

[Histidine biosynthesis, PRPP => histidine (module M00026, partly present)]
1) 5-Phospho-alpha-D-ribose 1-diphosphate <=> 1-(5-Phospho-D-ribosyl)-ATP. 1-(5-Phospho-D-ribosyl)-ATP + Diphosphate <=> ATP + 5-Phospho-alpha-D-ribose 1-diphosphate (R01071, EC 2.4.2.17). Catalysed by ATP phosphoribosyltransferase: ACH33_02265; ATP phosphoribosyltransferase regulatory subunit: ACH33_02260.
2) 1-(5-Phospho-D-ribosyl)-ATP <=> Phosphoribosyl-AMP. 1-(5-Phospho-D-ribosyl)-ATP + H2O <=> Phosphoribosyl-AMP + Diphosphate (R04035, EC 3.6.1.31). Catalysed by phosphoribosyl-AMP cyclohydrolase / phosphoribosyl-ATP pyrophosphohydrolase: ACH33_02295.
3) Phosphoribosyl-AMP <=> 5-(5-Phospho-D-ribosylaminoformimino)-1-(5-phosphoribosyl)-imidazole-4-carboxamide. Phosphoribosyl-AMP + H2O <=> 5-(5-Phospho-D-ribosylaminoformimino)-1-(5-phosphoribosyl)-imidazole-4-carboxamide (R04037, EC 3.5.4.19). Catalysed by phosphoribosyl-AMP cyclohydrolase / phosphoribosyl-ATP pyrophosphohydrolase: ACH33_02295.
4) 5-(5-Phospho-D-ribosylaminoformimino)-1-(5-phosphoribosyl)-imidazole-4-carboxamide <=> N-(5'-Phospho-D-1'-ribulosylformimino)-5-amino-1-(5''-phospho-D-ribosyl)-4-imidazolecarboxamide (R04640, EC 5.3.1.16). Catalysed by phosphoribosylformimino-5-aminoimidazole carboxamide ribotide isomerase: ACH33_02285.
5) N-(5'-Phospho-D-1'-ribulosylformimino)-5-amino-1-(5''-phospho-D-ribosyl)-4-imidazolecarboxamide <=> D-erythro-1-(Imidazol-4-yl)glycerol 3-phosphate. N-(5'-Phospho-D-1'-ribulosylformimino)-5-amino-1-(5''-phospho-D-ribosyl)-4-imidazolecarboxamide + L-Glutamine <=> D-erythro-1-(Imidazol-4-yl)glycerol 3-phosphate + 1-(5'-Phosphoribosyl)-5-amino-4-imidazolecarboxamide + L-Glutamate (R04558, EC 4.3.2.10). Catalysed by imidazole glycerol-phosphate synthase subunit HisF: ACH33_02290; imidazole glycerol-phosphate synthase subunit HisH: hisH (ACH33_02280).
6) D-erythro-1-(Imidazol-4-yl)glycerol 3-phosphate <=> 3-(Imidazol-4-yl)-2-oxopropyl phosphate. D-erythro-1-(Imidazol-4-yl)glycerol 3-phosphate <=> 3-(Imidazol-4-yl)-2-oxopropyl phosphate + H2O (R03457, EC 4.2.1.19). Catalysed by imidazoleglycerol-phosphate dehydratase: ACH33_02275.
7) 3-(Imidazol-4-yl)-2-oxopropyl phosphate <=> L-Histidinol phosphate. L-Histidinol phosphate + 2-Oxoglutarate <=> 3-(Imidazol-4-yl)-2-oxopropyl phosphate + L-Glutamate (R03243, EC 2.6.1.9). Catalysed by histidinol-phosphate aminotransferase: ACH33_12320, ACH33_17785.
8) L-Histidinol phosphate <=> L-Histidinol. Reaction R03013. No gene is listed for this step.
9) L-Histidinol <=> L-Histidinal. L-Histidinol + NAD+ <=> L-Histidinal + NADH + H+ (R03012, EC 1.1.1.23). Catalysed by histidinol dehydrogenase: ACH33_02270.
10) L-Histidinal <=> L-Histidine. L-Histidinal + H2O + NAD+ <=> L-Histidine + NADH + H+ (R01163, EC 1.1.1.23). Catalysed by histidinol dehydrogenase: ACH33_02270.

[Heme biosynthesis, plants and bacteria, glutamate => heme (module M00121, partly present)]
1) L-Glutamate <=> L-Glutamyl-tRNA(Glu). Reaction R05578. No gene is listed for this step.
2) L-Glutamyl-tRNA(Glu) <=> (S)-4-Amino-5-oxopentanoate. L-Glutamyl-tRNA(Glu) + NADPH + H+ <=> (S)-4-Amino-5-oxopentanoate + tRNA(Glu) + NADP+ (R04109, EC 1.2.1.70). Catalysed by glutamyl-tRNA reductase: ACH33_03975.
3) (S)-4-Amino-5-oxopentanoate <=> 5-Aminolevulinate. 5-Aminolevulinate <=> (S)-4-Amino-5-oxopentanoate (R02272, EC 5.4.3.8). Catalysed by glutamate-1-semialdehyde 2,1-aminomutase: ACH33_04000, ACH33_15395.
4) 5-Aminolevulinate <=> Porphobilinogen. 2 5-Aminolevulinate <=> Porphobilinogen + 2 H2O (R00036, EC 4.2.1.24). Catalysed by porphobilinogen synthase: ACH33_03995.
5) Porphobilinogen <=> Hydroxymethylbilane. 4 Porphobilinogen + H2O <=> Hydroxymethylbilane + 4 Ammonia (R00084, EC 2.5.1.61). Catalysed by hydroxymethylbilane synthase: ACH33_03985.
6) Hydroxymethylbilane <=> Uroporphyrinogen III. Hydroxymethylbilane <=> Uroporphyrinogen III + H2O (R03165, EC 4.2.1.75). Catalysed by uroporphyrinogen-III synthase: ACH33_03990; uroporphyrinogen III methyltransferase / synthase: ACH33_00150.
7) Uroporphyrinogen III <=> Coproporphyrinogen III. Uroporphyrinogen III <=> Coproporphyrinogen III + 4 CO2 (R03197, EC 4.1.1.37). Catalysed by uroporphyrinogen decarboxylase: ACH33_04995.
8) Coproporphyrinogen III <=> Protoporphyrinogen IX. Coproporphyrinogen III + 2 S-Adenosyl-L-methionine <=> Protoporphyrinogen IX + 2 CO2 + 2 L-Methionine + 2 5'-Deoxyadenosine (R06895, EC 1.3.98.3). Catalysed by oxygen-independent coproporphyrinogen III oxidase: ACH33_04400.
9) Protoporphyrinogen IX <=> Protoporphyrin. Protoporphyrinogen IX + 3 Oxygen <=> Protoporphyrin + 3 Hydrogen peroxide (R03222, EC 1.3.3.4). Catalysed by protoporphyrinogen/coproporphyrinogen III oxidase: ACH33_04985.
10) Protoporphyrin <=> Heme. Protoporphyrin + Fe2+ <=> Heme + 2 H+ (R00310, EC 4.98.1.1). Catalysed by protoporphyrin/coproporphyrin ferrochelatase: ACH33_04990.

[Riboflavin biosynthesis, plants and bacteria, GTP => riboflavin/FMN/FAD (module M00125, partly present)]
1) GTP <=> 2,5-Diamino-6-(5-phospho-D-ribosylamino)pyrimidin-4(3H)-one. GTP + 4 H2O <=> Formate + 2,5-Diamino-6-(5-phospho-D-ribosylamino)pyrimidin-4(3H)-one + 2 Orthophosphate (R00425, EC 3.5.4.25). Catalysed by 3,4-dihydroxy 2-butanone 4-phosphate synthase / GTP cyclohydrolase II: ACH33_12790.
2) 2,5-Diamino-6-(5-phospho-D-ribosylamino)pyrimidin-4(3H)-one <=> 5-Amino-6-(5'-phosphoribosylamino)uracil. 2,5-Diamino-6-(5-phospho-D-ribosylamino)pyrimidin-4(3H)-one + H2O <=> 5-Amino-6-(5'-phosphoribosylamino)uracil + Ammonia (R03459, EC 3.5.4.26). Catalysed by diaminohydroxyphosphoribosylaminopyrimidine deaminase / 5-amino-6-(5-phosphoribosylamino)uracil reductase: ACH33_12800.
3) 5-Amino-6-(5'-phosphoribosylamino)uracil <=> 5-Amino-6-(5'-phospho-D-ribitylamino)uracil. 5-Amino-6-(5'-phospho-D-ribitylamino)uracil + NADP+ <=> 5-Amino-6-(5'-phosphoribosylamino)uracil + NADPH + H+ (R03458, EC 1.1.1.193). Catalysed by diaminohydroxyphosphoribosylaminopyrimidine deaminase / 5-amino-6-(5-phosphoribosylamino)uracil reductase: ACH33_12800.
4) 5-Amino-6-(5'-phospho-D-ribitylamino)uracil <=> 5-Amino-6-(1-D-ribitylamino)uracil. Reaction R07280. No gene is listed for this step.
5) New starting compound: D-Ribulose 5-phosphate <=> L-3,4-Dihydroxybutan-2-one 4-phosphate. D-Ribulose 5-phosphate <=> L-3,4-Dihydroxybutan-2-one 4-phosphate + Formate (R07281, EC 4.1.99.12). Catalysed by 3,4-dihydroxy 2-butanone 4-phosphate synthase / GTP cyclohydrolase II: ACH33_12790.
6) 5-Amino-6-(1-D-ribitylamino)uracil + L-3,4-Dihydroxybutan-2-one 4-phosphate <=> 6,7-Dimethyl-8-(D-ribityl)lumazine. 5-Amino-6-(1-D-ribitylamino)uracil + L-3,4-Dihydroxybutan-2-one 4-phosphate <=> 6,7-Dimethyl-8-(D-ribityl)lumazine + 2 H2O + Orthophosphate (R04457, EC 2.5.1.78). Catalysed by 6,7-dimethyl-8-ribityllumazine synthase: ribH (ACH33_12785).
7) 6,7-Dimethyl-8-(D-ribityl)lumazine <=> Riboflavin. 2 6,7-Dimethyl-8-(D-ribityl)lumazine <=> Riboflavin + 5-Amino-6-(1-D-ribitylamino)uracil (R00066, EC 2.5.1.9). Catalysed by riboflavin synthase: ACH33_12795.
8) Riboflavin <=> FMN. ATP + Riboflavin <=> ADP + FMN (R00549, EC 2.7.1.26). Catalysed by riboflavin kinase / FMN adenylyltransferase: ACH33_07500.
9) FMN <=> FAD. ATP + FMN <=> Diphosphate + FAD (R00161, EC 2.7.7.2). Catalysed by riboflavin kinase / FMN adenylyltransferase: ACH33_07500.

[Siroheme biosynthesis, glutamyl-tRNA => siroheme (module M00846, partly present)]
1) L-Glutamyl-tRNA(Glu) <=> (S)-4-Amino-5-oxopentanoate. Reaction R04109 (ACH33_03975), as in step 2 of module M00121.
2) (S)-4-Amino-5-oxopentanoate <=> 5-Aminolevulinate. Reaction R02272 (ACH33_04000, ACH33_15395), as in step 3 of module M00121.
3) 5-Aminolevulinate <=> Porphobilinogen. Reaction R00036 (ACH33_03995), as in step 4 of module M00121.
4) Porphobilinogen <=> Hydroxymethylbilane. Reaction R00084 (ACH33_03985), as in step 5 of module M00121.
5) Hydroxymethylbilane <=> Uroporphyrinogen III. Reaction R03165 (ACH33_03990, ACH33_00150), as in step 6 of module M00121.
6) Uroporphyrinogen III <=> Precorrin 2. 2 S-Adenosyl-L-methionine + Uroporphyrinogen III <=> 2 S-Adenosyl-L-homocysteine + Precorrin 2 (R03194, EC 2.1.1.107). Catalysed by uroporphyrin-III C-methyltransferase: ACH33_15555; uroporphyrinogen III methyltransferase / synthase: ACH33_00150.
7) Precorrin 2 <=> Sirohydrochlorin. Precorrin 2 + NAD+ <=> Sirohydrochlorin + NADH + H+ (R03947, EC 1.3.1.76). Catalysed by precorrin-2 dehydrogenase: ACH33_02950.
8) Sirohydrochlorin <=> Siroheme. Reaction R02864. No gene is listed for this step.

[Tryptophan biosynthesis, chorismate => tryptophan (module M00023, partly present)]
1) Chorismate <=> Anthranilate. Chorismate + Ammonia <=> Anthranilate + Pyruvate + H2O (R00985, EC 4.1.3.27). Catalysed by anthranilate synthase component I: ACH33_12350. Alternatively: Chorismate + L-Glutamine <=> Anthranilate + Pyruvate + L-Glutamate (R00986, EC 4.1.3.27). Catalysed by anthranilate synthase component I: ACH33_12350.
2) Anthranilate <=> N-(5-Phospho-D-ribosyl)anthranilate. N-(5-Phospho-D-ribosyl)anthranilate + Diphosphate <=> Anthranilate + 5-Phospho-alpha-D-ribose 1-diphosphate (R01073, EC 2.4.2.18). Catalysed by anthranilate phosphoribosyltransferase: ACH33_12345.
3) N-(5-Phospho-D-ribosyl)anthranilate <=> 1-(2-Carboxyphenylamino)-1-deoxy-D-ribulose 5-phosphate (R03509, EC 5.3.1.24). Catalysed by phosphoribosylanthranilate isomerase: ACH33_12335.
4) 1-(2-Carboxyphenylamino)-1-deoxy-D-ribulose 5-phosphate <=> Indoleglycerol phosphate. 1-(2-Carboxyphenylamino)-1-deoxy-D-ribulose 5-phosphate <=> Indoleglycerol phosphate + CO2 + H2O (R03508, EC 4.1.1.48). Catalysed by indole-3-glycerol phosphate synthase: ACH33_12340.
5) Indoleglycerol phosphate <=> L-Tryptophan. L-Serine + Indoleglycerol phosphate <=> L-Tryptophan + D-Glyceraldehyde 3-phosphate + H2O (R02722, EC 4.2.1.20). Catalysed by tryptophan synthase alpha chain: ACH33_12325; tryptophan synthase beta chain: ACH33_12330, ACH33_13780.

[Staphyloferrin B biosynthesis, L-serine => staphyloferrin B (module M00875, partly present)]
1) L-Serine <=> O-Phospho-L-serine. ATP + L-Serine <=> ADP + O-Phospho-L-serine (R12344, EC 2.7.1.225). Catalysed by L-serine kinase (ATP) / ParB family transcriptional regulator, heme-responsive regulator: ACH33_02530.
2) O-Phospho-L-serine <=> N-[(2S)-2-Amino-2-carboxyethyl]-L-glutamate. O-Phospho-L-serine + L-Glutamate <=> N-[(2S)-2-Amino-2-carboxyethyl]-L-glutamate + Orthophosphate (R11705, EC 2.5.1.140). Catalysed by N-(2-amino-2-carboxyethyl)-L-glutamate synthase: ACH33_02515.
3) N-[(2S)-2-Amino-2-carboxyethyl]-L-glutamate <=> L-2,3-Diaminopropanoate. N-[(2S)-2-Amino-2-carboxyethyl]-L-glutamate + NAD+ + H2O <=> 2-Oxoglutarate + L-2,3-Diaminopropanoate + NADH + H+ (R11655, EC 1.5.1.51). Catalysed by N-[(2S)-2-amino-2-carboxyethyl]-L-glutamate dehydrogenase: ACH33_02520.
4) L-2,3-Diaminopropanoate + Citrate <=> 2-[(L-Alanin-3-ylcarbamoyl)methyl]-2-hydroxybutanedioate. ATP + L-2,3-Diaminopropanoate + Citrate <=> AMP + Diphosphate + 2-[(L-Alanin-3-ylcarbamoyl)methyl]-2-hydroxybutanedioate (R12308, EC 6.3.2.54). Catalysed by L-2,3-diaminopropanoate---citrate ligase: ACH33_02505.
5) 2-[(L-Alanin-3-ylcarbamoyl)methyl]-2-hydroxybutanedioate <=> 2-[(2-Aminoethylcarbamoyl)methyl]-2-hydroxybutanedioate. 2-[(L-Alanin-3-ylcarbamoyl)methyl]-2-hydroxybutanedioate <=> 2-[(2-Aminoethylcarbamoyl)methyl]-2-hydroxybutanedioate + CO2 (R12309, EC 4.1.1.117). Catalysed by 2-[(L-alanin-3-ylcarbamoyl)methyl]-2-hydroxybutanedioate decarboxylase: ACH33_02525.
6) 2-[(2-Aminoethylcarbamoyl)methyl]-2-hydroxybutanedioate <=> 2-[(L-Alanin-3-ylcarbamoyl)methyl]-3-(2-aminoethylcarbamoyl)-2-hydroxypropanoate. ATP + 2-[(2-Aminoethylcarbamoyl)methyl]-2-hydroxybutanedioate + L-2,3-Diaminopropanoate <=> AMP + Diphosphate + 2-[(L-Alanin-3-ylcarbamoyl)methyl]-3-(2-aminoethylcarbamoyl)-2-hydroxypropanoate (R12311, EC 6.3.2.55). Catalysed by 2-[(L-alanin-3-ylcarbamoyl)methyl]-3-(2-aminoethylcarbamoyl)-2-hydroxypropanoate/diaminobutyryl-citryl-ethanolamine synthase: ACH33_02535, ACH33_02540.
7) 2-[(L-Alanin-3-ylcarbamoyl)methyl]-3-(2-aminoethylcarbamoyl)-2-hydroxypropanoate <=> Staphyloferrin B. Reaction R12312. No gene is listed for this step.

[Ornithine-ammonia cycle (module M00978, partly present)]
1) Ammonia <=> L-Glutamine. ATP + L-Glutamate + Ammonia <=> ADP + Orthophosphate + L-Glutamine (R00253, EC 6.3.1.2). Catalysed by glutamine synthetase: ACH33_09135.
2) L-Glutamine <=> Carbamoyl phosphate. 2 ATP + L-Glutamine + HCO3- + H2O <=> 2 ADP + Orthophosphate + L-Glutamate + Carbamoyl phosphate (R00575, EC 6.3.5.5). Catalysed by carbamoyl-phosphate synthase large subunit: ACH33_02145, ACH33_06860; carbamoyl-phosphate synthase small subunit: ACH33_02140, ACH33_06855.
3) Carbamoyl phosphate <=> L-Citrulline. Carbamoyl phosphate + L-Ornithine <=> Orthophosphate + L-Citrulline (R01398, EC 2.1.3.3). Catalysed by ornithine carbamoyltransferase: ACH33_02150.
4) L-Citrulline <=> N-(L-Arginino)succinate. ATP + L-Citrulline + L-Aspartate <=> AMP + Diphosphate + N-(L-Arginino)succinate (R01954, EC 6.3.4.5). Catalysed by argininosuccinate synthase: ACH33_02170.
5) N-(L-Arginino)succinate <=> L-Arginine. N-(L-Arginino)succinate <=> Fumarate + L-Arginine (R01086, EC 4.3.2.1). Catalysed by argininosuccinate lyase: ACH33_02175.
6) L-Arginine <=> CO2 + Ammonia. Reaction R13308. No gene is listed for this step.

[Pantothenate biosynthesis, valine/L-aspartate => pantothenate (module M00119, partly present)]
1) L-Valine <=> 3-Methyl-2-oxobutanoic acid. Reaction R01214 (ACH33_04265, ACH33_11580), as in step 5 of module M00019.
2) 3-Methyl-2-oxobutanoic acid <=> 2-Dehydropantoate. 5,10-Methylenetetrahydrofolate + 3-Methyl-2-oxobutanoic acid + H2O <=> Tetrahydrofolate + 2-Dehydropantoate (R01226, EC 2.1.2.11). Catalysed by 3-methyl-2-oxobutanoate hydroxymethyltransferase: ACH33_12195.
3) 2-Dehydropantoate <=> (R)-Pantoate. Reaction R02472. No gene is listed for this step.
4) New starting compound: L-Aspartate <=> beta-Alanine. L-Aspartate <=> beta-Alanine + CO2 (R00489, EC 4.1.1.11). Catalysed by aspartate 1-decarboxylase: ACH33_12185.
5) (R)-Pantoate + beta-Alanine <=> Pantothenate. ATP + (R)-Pantoate + beta-Alanine <=> AMP + Diphosphate + Pantothenate (R02473, EC 6.3.2.1). Catalysed by pantoate--beta-alanine ligase: ACH33_12190.

[Phenylalanine biosynthesis, chorismate => phenylpyruvate => phenylalanine (module M00024, partly present)]
1) Chorismate <=> Prephenate (R01715, EC 5.4.99.5). Catalysed by chorismate mutase: ACH33_12360; chorismate mutase: ACH33_04240; 3-deoxy-7-phosphoheptulonate synthase / chorismate mutase: ACH33_13840.
2) Prephenate <=> Phenylpyruvate. Prephenate <=> Phenylpyruvate + H2O + CO2 (R01373, EC 4.2.1.51, 4.2.1.91). Catalysed by cyclohexadienyl dehydratase: ACH33_05130; prephenate dehydratase: ACH33_04260.
3) Phenylpyruvate <=> L-Phenylalanine. L-Phenylalanine + 2-Oxoglutarate <=> Phenylpyruvate + L-Glutamate (R00694, EC 2.6.1.1, 2.6.1.9). Catalysed by aspartate aminotransferase: ACH33_12135; histidinol-phosphate aminotransferase: ACH33_12320, ACH33_17785.

[Further reactions]
  3-Oxo-OPC8-CoA <=> OPC6-CoA. OPC6-CoA + Acetyl-CoA <=> CoA + 3-Oxo-OPC8-CoA (R07891, EC 2.3.1.16). Catalysed by acetyl-CoA acyltransferase: ACH33_10900.
  3-Oxo-OPC6-CoA <=> OPC4-CoA. OPC4-CoA + Acetyl-CoA <=> CoA + 3-Oxo-OPC6-CoA (R07895, EC 2.3.1.16). Catalysed by acetyl-CoA acyltransferase: ACH33_10900.
  3-Oxo-OPC4-CoA <=> (+)-7-Isojasmonic acid CoA. (+)-7-Isojasmonic acid CoA + Acetyl-CoA <=> CoA + 3-Oxo-OPC4-CoA (R07899, EC 2.3.1.16). Catalysed by acetyl-CoA acyltransferase: ACH33_10900.
  15-cis-Phytoene <=> 15,9'-dicis-Phytofluene. 15-cis-Phytoene + Plastoquinone <=> 15,9'-dicis-Phytofluene + Plastoquinol (R09653, EC 1.3.5.5). Catalysed by 15-cis-phytoene desaturase: ACH33_03330.
  15,9'-dicis-Phytofluene <=> 9,15,9'-tricis-zeta-Carotene. 15,9'-dicis-Phytofluene + Plastoquinone <=> 9,15,9'-tricis-zeta-Carotene + Plastoquinol (R09654, EC 1.3.5.5). Catalysed by 15-cis-phytoene desaturase: ACH33_03330.
  all-trans-Phytofluene <=> all-trans-zeta-Carotene. all-trans-Phytofluene + Acceptor <=> all-trans-zeta-Carotene + Reduced acceptor (R04787, EC 1.3.5.5). Catalysed by 15-cis-phytoene desaturase: ACH33_03330.
  Acetyl-CoA <=> Acetoacetyl-CoA. 2 Acetyl-CoA <=> CoA + Acetoacetyl-CoA (R00238, EC 2.3.1.16, 2.3.1.9). Catalysed by acetyl-CoA C-acetyltransferase: ACH33_01275, ACH33_01475, ACH33_08125, ACH33_09410; acetyl-CoA acyltransferase: ACH33_10900.
  trans-Anhydromevalonate 5-phosphate <=> Isopentenyl phosphate. trans-Anhydromevalonate 5-phosphate <=> Isopentenyl phosphate + CO2 (R12895, EC 4.1.1.126). Catalysed by flavin prenyltransferase: ACH33_12395.
  (1R,6R)-6-Hydroxy-2-succinylcyclohexa-2,4-diene-1-carboxylate <=> 2-Succinylbenzoate. 2-Succinylbenzoate + H2O <=> (1R,6R)-6-Hydroxy-2-succinylcyclohexa-2,4-diene-1-carboxylate (R04031, EC 4.2.1.113). Catalysed by o-succinylbenzoate synthase: ACH33_18050.
  1,4-Dihydroxy-2-naphthoyl-CoA <=> 1,4-Dihydroxy-2-naphthoate. 1,4-Dihydroxy-2-naphthoyl-CoA + H2O <=> 1,4-Dihydroxy-2-naphthoate + CoA (R07262, EC 3.1.2.28). Catalysed by 1,4-dihydroxy-2-naphthoyl-CoA hydrolase: ACH33_12660.
  Glycolate + Oxygen <=> Glyoxylate + Hydrogen peroxide (R00475, EC 1.1.3.15). Catalysed by glycolate dehydrogenase FAD-linked subunit: ACH33_09785, ACH33_15480, ACH33_16125; glycolate dehydrogenase FAD-binding subunit: ACH33_09795; glycolate dehydrogenase iron-sulfur subunit: ACH33_09790, ACH33_15475, ACH33_16120.
  Glyoxylate + L-Glutamate <=> 2-Oxoglutarate + Glycine. Glycine + 2-Oxoglutarate <=> Glyoxylate + L-Glutamate (R00372, EC 2.6.1.44, 2.6.1.-). Catalysed by alanine-glyoxylate transaminase / serine-glyoxylate transaminase / serine-pyruvate transaminase: ACH33_11190; 2-aminoadipate transaminase: ACH33_09440.
  Glycine <=> L-Serine. 5,10-Methylenetetrahydrofolate + Glycine + H2O <=> Tetrahydrofolate + L-Serine (R00945, EC 2.1.2.1). Catalysed by glycine hydroxymethyltransferase: ACH33_01445, ACH33_11260.
  L-Serine + Glyoxylate <=> Hydroxypyruvate + Glycine (R00588, EC 2.6.1.45). Catalysed by alanine-glyoxylate transaminase / serine-glyoxylate transaminase / serine-pyruvate transaminase: ACH33_11190.
  Hydroxypyruvate <=> D-Glycerate. D-Glycerate + NAD+ <=> Hydroxypyruvate + NADH + H+ (R01388, EC 1.1.1.26). Catalysed by glyoxylate reductase: ACH33_13550.
  Glycine <=> Ammonia. Glycine + Tetrahydrofolate + NAD+ <=> 5,10-Methylenetetrahydrofolate + Ammonia + CO2 + NADH + H+ (R01221, EC 1.4.1.27). Catalysed by glycine cleavage system P protein (glycine dehydrogenase) subunit 1: ACH33_06195; glycine cleavage system P protein (glycine dehydrogenase) subunit 2: ACH33_06200; dihydrolipoyl dehydrogenase: acoL (ACH33_03880), ACH33_05105, ACH33_06270, ACH33_13025; glycine cleavage system T protein (aminomethyltransferase): ACH33_06185; glycine cleavage system H protein: ACH33_03155, ACH33_06190.
  Demethylmenaquinol <=> Menaquinol. Demethylmenaquinol + S-Adenosyl-L-methionine <=> Menaquinol + S-Adenosyl-L-homocysteine (R09736, EC 2.1.1.163). Catalysed by demethylmenaquinone methyltransferase / 2-methoxy-6-polyprenyl-1,4-benzoquinol methylase: ACH33_12405.
  4-Hydroxybenzoate + all-trans-Polyprenyl diphosphate <=> 4-Hydroxy-3-polyprenylbenzoate. all-trans-Polyprenyl diphosphate + 4-Hydroxybenzoate <=> 4-Hydroxy-3-polyprenylbenzoate + Diphosphate (R05000, EC 2.5.1.39). Catalysed by 4-hydroxybenzoate polyprenyltransferase: ACH33_12400.
  4-Hydroxy-3-polyprenylbenzoate <=> 2-Polyprenylphenol. 2-Polyprenylphenol + CO2 <=> 4-Hydroxy-3-polyprenylbenzoate (R04985, EC 4.1.1.98). Catalysed by flavin prenyltransferase: ACH33_12395.
  2-Methoxy-6-all-trans-polyprenyl-1,4-benzoquinol <=> 5-Methoxy-2-methyl-3-(all-trans-polyprenyl)benzene-1,4-diol. S-Adenosyl-L-methionine + 2-Methoxy-6-all-trans-polyprenyl-1,4-benzoquinol <=> S-Adenosyl-L-homocysteine + 5-Methoxy-2-methyl-3-(all-trans-polyprenyl)benzene-1,4-diol (R09737, EC 2.1.1.201). Catalysed by demethylmenaquinone methyltransferase / 2-methoxy-6-polyprenyl-1,4-benzoquinol methylase: ACH33_12405.
  D-Fructose 6-phosphate <=> D-Mannose 6-phosphate. D-Mannose 6-phosphate <=> D-Fructose 6-phosphate (R00772, EC 5.3.1.8). Catalysed by mannose-6-phosphate isomerase: ACH33_10765.
  D-Mannose 6-phosphate <=> D-Mannose 1-phosphate (R01818, EC 5.4.2.8). Catalysed by phosphomannomutase / phosphoglucomutase: ACH33_10745.
  D-Mannose 1-phosphate <=> GDP-mannose. GTP + D-Mannose 1-phosphate <=> Diphosphate + GDP-mannose (R00885, EC 2.7.7.13). Catalysed by mannose-1-phosphate guanylyltransferase: ACH33_10760; mannose-1-phosphate guanylyltransferase: ACH33_01830, ACH33_10560.
  Anthraniloyl-CoA <=> 2-Methylquinolin-4-ol. Anthraniloyl-CoA + 2 Malonyl-CoA <=> 2-Methylquinolin-4-ol + 3 CO2 + 3 CoA (R12049, EC 2.3.1.-). Catalysed by acyl carrier protein: ACH33_07075.
  Indoleglycerol phosphate <=> Indole. Indoleglycerol phosphate <=> Indole + D-Glyceraldehyde 3-phosphate (R02340, EC 4.2.1.20). Catalysed by tryptophan synthase alpha chain: ACH33_12325; tryptophan synthase beta chain: ACH33_12330, ACH33_13780.
  L-Methionine <=> S-Adenosyl-L-methionine. Orthophosphate + Diphosphate + S-Adenosyl-L-methionine <=> ATP + L-Methionine + H2O (R00177, EC 2.5.1.6). Catalysed by S-adenosylmethionine synthetase: ACH33_01925.
  D-Glucose 1-phosphate <=> dTDP-glucose. dTTP + D-Glucose 1-phosphate <=> Diphosphate + dTDP-glucose (R02328, EC 2.7.7.24). Catalysed by glucose-1-phosphate thymidylyltransferase: ACH33_08825.
  Fe-coproporphyrin III <=> Heme. Fe-coproporphyrin III + 2 Hydrogen peroxide <=> Heme + 2 CO2 + 4 H2O (R11522, EC 1.3.98.5). Catalysed by hydrogen peroxide-dependent heme synthase: ACH33_04545.
  L-Arogenate <=> L-Phenylalanine. L-Arogenate <=> L-Phenylalanine + H2O + CO2 (R00691, EC 4.2.1.51, 4.2.1.91). Catalysed by cyclohexadienyl dehydratase: ACH33_05130; prephenate dehydratase: ACH33_04260.
  trans,trans-Farnesyl diphosphate <=> di-trans,poly-cis-Undecaprenyl diphosphate. trans,trans-Farnesyl diphosphate + 8 Isopentenyl diphosphate <=> di-trans,poly-cis-Undecaprenyl diphosphate + 8 Diphosphate (R06447, EC 2.5.1.31). Catalysed by undecaprenyl diphosphate synthase: ACH33_07430.
  trans,trans-Farnesyl diphosphate <=> all-trans-Heptaprenyl diphosphate. trans,trans-Farnesyl diphosphate + 4 Isopentenyl diphosphate <=> all-trans-Heptaprenyl diphosphate + 4 Diphosphate (R09247, EC 2.5.1.30). Catalysed by heptaprenyl diphosphate synthase component 1: ACH33_12410; heptaprenyl diphosphate synthase component 2: ACH33_12385.
  Acyl-carrier protein + Malonyl-CoA <=> Malonyl-[acyl-carrier protein]. Malonyl-CoA + Acyl-carrier protein <=> CoA + Malonyl-[acyl-carrier protein] (R01626, EC 2.3.1.39). Catalysed by [acyl-carrier-protein] S-malonyltransferase: ACH33_07065.
  Acetyl-CoA <=> Malonyl-CoA. ATP + Acetyl-CoA + HCO3- <=> ADP + Orthophosphate + Malonyl-CoA (R00742, EC 6.4.1.2). Catalysed by acetyl-CoA carboxylase, biotin carboxylase subunit: ACH33_06380, ACH33_06645, ACH33_08800; acetyl-CoA carboxylase carboxyl transferase subunit alpha: ACH33_14765; acetyl-CoA carboxylase carboxyl transferase subunit beta: ACH33_14770; acetyl-CoA carboxylase biotin carboxyl carrier protein: ACH33_06375, ACH33_06650, ACH33_08795.
